# Biosynthesis of secondary metabolites - Lupinus angustifolius (narrow-leaved blue lupine) (part 6 of 6)
KEGG pathway lang01110
Organism: Lupinus angustifolius (narrow-leaved blue lupine) (Eukaryotes > Plants > Eudicots > Pea family)
Projected from a reference pathway through KEGG orthologs, so not all of it need apply to this organism.

## Further reactions
* Kaempferol-3-O-galactoside <=> Kaempferol 3-O-beta-D-glucosylgalactoside. Kaempferol-3-O-galactoside + UDP-glucose <=> Kaempferol 3-O-beta-D-glucosylgalactoside + UDP (R08128, EC 2.4.1.-). Catalysed by flavonol-3-O-glucoside/galactoside glucosyltransferase: 109325507, 109333732, 109333862, 109343333, 109343335.
* cis-3,4-Leucopelargonidin <=> Dihydrokaempferol. cis-3,4-Leucopelargonidin + 2-Oxoglutarate + Oxygen <=> Dihydrokaempferol + Succinate + CO2 + H2O (R06540, EC 1.14.20.4). Catalysed by anthocyanidin synthase: 109332918.
* cis-3,4-Leucopelargonidin <=> Afzelechin. cis-3,4-Leucopelargonidin + NADPH + H+ <=> Afzelechin + NADP+ + H2O (R06615, EC 1.17.1.3). Catalysed by leucoanthocyanidin reductase: 109356072.
* Fe-coproporphyrin III <=> Coproporphyrin III. Fe-coproporphyrin III + 2 H+ <=> Coproporphyrin III + Fe2+ (R11329, EC 4.99.1.9). Catalysed by protoporphyrin/coproporphyrin ferrochelatase: 109328102, 109339428, 109343834, 109358451.
* Aminofructose 6-phosphate <=> Iminoerythrose 4-phosphate. Aminofructose 6-phosphate + D-Ribose 5-phosphate <=> Iminoerythrose 4-phosphate + Sedoheptulose 7-phosphate (R06590, EC 2.2.1.1). Catalysed by transketolase: 109335782, 109354499, 109360342, 109362242.
* Cadaverine <=> 5-Aminopentanal. Cadaverine + H2O + Oxygen <=> 5-Aminopentanal + Ammonia + Hydrogen peroxide (R06740, EC 1.4.3.21). Catalysed by primary-amine oxidase: 109328478, 109333054, 109343584, 109344947, 109352951, 109355914, 109362517.
* AMP <=> ADP. ADP + H2O <=> AMP + Orthophosphate (R00122, EC 3.6.1.5). Catalysed by apyrase: 109357095, 109360758; apyrase: 109337182, 109347590, 109354843, 109357816, 109358598.
* AMP <=> ADP. ATP + AMP <=> 2 ADP (R00127, EC 2.7.4.3). Catalysed by adenylate kinase: 109325134, 109327162, 109334249, 109334500, 109340835, 109348405, 109349664, 109350658, 109357937, 109358876, 109361238, 109361980; adenylate kinase: 109336621, 109359222.
* AMP <=> IMP. AMP + H2O <=> IMP + Ammonia (R00181, EC 3.5.4.6). Catalysed by AMP deaminase: 109325638, 109360828, 109361092.
* IMP <=> 1-(5'-Phosphoribosyl)-5-formamido-4-imidazolecarboxamide. IMP + H2O <=> 1-(5'-Phosphoribosyl)-5-formamido-4-imidazolecarboxamide (R01127, EC 3.5.4.10). Catalysed by phosphoribosylaminoimidazolecarboxamide formyltransferase / IMP cyclohydrolase: 109362647.
* IMP <=> Xanthosine 5'-phosphate. IMP + NAD+ + H2O <=> Xanthosine 5'-phosphate + NADH + H+ (R01130, EC 1.1.1.205). Catalysed by IMP dehydrogenase: 109347987, 109356577.
* Xanthosine 5'-phosphate <=> Xanthine. Xanthosine 5'-phosphate + Diphosphate <=> Xanthine + 5-Phospho-alpha-D-ribose 1-diphosphate (R02142, EC 2.4.2.8). Catalysed by hypoxanthine phosphoribosyltransferase: 109335816.
* Xanthosine 5'-phosphate <=> Xanthosine. Xanthosine 5'-phosphate + H2O <=> Xanthosine + Orthophosphate (R02719, EC 3.1.3.5). Catalysed by 5'/3'-nucleotidase: 109342908, 109351267, 109354664.
* L-Asparagine <=> L-Aspartate. L-Asparagine + H2O <=> L-Aspartate + Ammonia (R00485, EC 3.5.1.1). Catalysed by L-asparaginase / beta-aspartyl-peptidase: 109327171, 109343193, 109343878, 109344281, 109344701.
* Sulfate <=> Adenylyl sulfate. ATP + Sulfate <=> Diphosphate + Adenylyl sulfate (R00529, EC 2.7.7.4). Catalysed by 3'-phosphoadenosine 5'-phosphosulfate synthase: 109335378, 109335629, 109336599, 109346827, 109347397, 109354882.
* L-Asparagine <=> L-Aspartate. ATP + L-Aspartate + L-Glutamine + H2O <=> AMP + Diphosphate + L-Asparagine + L-Glutamate (R00578, EC 6.3.5.4). Catalysed by asparagine synthase (glutamine-hydrolysing): 109327090, 109329000, 109350260, 109357023, 109360790.
* N-Acetylornithine <=> L-Ornithine. N-Acetylornithine + H2O <=> Acetate + L-Ornithine (R00669, EC 3.5.1.14, 3.5.1.16). Catalysed by acetylornithine deacetylase: 109332218, 109333005, 109348845; aminoacylase: 109356547, 109360836.
* (S)-Lactate <=> Pyruvate. (S)-Lactate + NAD+ <=> Pyruvate + NADH + H+ (R00703, EC 1.1.1.27). Catalysed by L-lactate dehydrogenase: 109350048, 109350049.
* Ethanol <=> Acetaldehyde. Ethanol + NADP+ <=> Acetaldehyde + NADPH + H+ (R00746, EC 1.1.1.2). Catalysed by alcohol dehydrogenase (NADP+): 109330986, 109338107, 109351477, 109352391, 109352754, 109359420, 109359521, 109360811.
* Ethanol <=> Acetaldehyde. Ethanol + NAD+ <=> Acetaldehyde + NADH + H+ (R00754, EC 1.1.1.1). Catalysed by alcohol dehydrogenase: 109343118, 109359120; S-(hydroxymethyl)glutathione dehydrogenase / alcohol dehydrogenase: 109334552, 109338291, 109356795, 109360296; alcohol dehydrogenase class-P: 109326489, 109326490, 109326491, 109328454, 109328455, 109332641, 109337819, 109337825, 109344336.
* 5-Phosphoribosylamine <=> 5-Phospho-alpha-D-ribose 1-diphosphate. 5-Phosphoribosylamine + Diphosphate + L-Glutamate <=> L-Glutamine + 5-Phospho-alpha-D-ribose 1-diphosphate + H2O (R01072, EC 2.4.2.14). Catalysed by amidophosphoribosyltransferase: 109353225, 109353355.
* L-Leucine <=> 4-Methyl-2-oxopentanoate. L-Leucine + 2-Oxoglutarate <=> 4-Methyl-2-oxopentanoate + L-Glutamate (R01090, EC 2.6.1.42). Catalysed by branched-chain amino acid aminotransferase: 109330559, 109330814, 109332385, 109333377, 109343839.
* Butanoyl-CoA <=> Crotonoyl-CoA. Butanoyl-CoA + FAD <=> FADH2 + Crotonoyl-CoA (R01175, EC 1.3.3.6, 1.3.8.7). Catalysed by acyl-CoA oxidase: 109331529, 109332987, 109348886, 109348887, 109349634, 109349645, 109351850, 109352641, 109359355, 109362443; acyl-CoA dehydrogenase: 109334768, 109345206.
* L-Asparagine <=> 3-Cyano-L-alanine. L-Asparagine <=> 3-Cyano-L-alanine + H2O (R01267, EC 3.5.5.4, 4.2.1.65). Catalysed by beta-cyano-L-alanine hydratase/nitrilase: NIT4, NIT4B.
* alpha-D-Glucose <=> beta-D-Glucose (R01602, EC 5.1.3.3). Catalysed by aldose 1-epimerase: 109336722, 109337848, 109353439, 109358257.
* beta-D-Glucose <=> beta-D-Glucose 6-phosphate. ATP + beta-D-Glucose <=> ADP + beta-D-Glucose 6-phosphate (R01600, EC 2.7.1.1). Catalysed by hexokinase: 109331972, 109333309, 109336924, 109338720, 109340436, 109348585, 109349269, 109349831, 109351336, 109358389, 109358872.
* alpha-D-Glucose <=> alpha-D-Glucose 6-phosphate. ATP + alpha-D-Glucose <=> ADP + alpha-D-Glucose 6-phosphate (R01786, EC 2.7.1.1). Catalysed by hexokinase: 109331972, 109333309, 109336924, 109338720, 109340436, 109348585, 109349269, 109349831, 109351336, 109358389, 109358872.
* (S)-3-Hydroxybutanoyl-CoA <=> Acetoacetyl-CoA. (S)-3-Hydroxybutanoyl-CoA + NAD+ <=> Acetoacetyl-CoA + NADH + H+ (R01975, EC 1.1.1.35). Catalysed by enoyl-CoA hydratase/3-hydroxyacyl-CoA dehydrogenase: 109330029, 109340259, 109343445, 109358341.
* 2-Hexaprenyl-3-methyl-5-hydroxy-6-methoxy-1,4-benzoquinone <=> Ubiquinone-6. 2-Hexaprenyl-3-methyl-5-hydroxy-6-methoxy-1,4-benzoquinone + S-Adenosyl-L-methionine <=> Ubiquinone-6 + S-Adenosyl-L-homocysteine (R02175, EC 2.1.1.64). Catalysed by polyprenyldihydroxybenzoate methyltransferase / 3-demethylubiquinol 3-O-methyltransferase: 109359219.
* N-Acetylornithine <=> N-Acetyl-L-glutamate 5-semialdehyde. N-Acetylornithine + 2-Oxoglutarate <=> N-Acetyl-L-glutamate 5-semialdehyde + L-Glutamate (R02283, EC 2.6.1.11). Catalysed by acetylornithine aminotransferase: 109352498.
* Cinnamaldehyde <=> Cinnamoyl-CoA. Cinnamaldehyde + CoA + NADP+ <=> Cinnamoyl-CoA + NADPH + H+ (R02506, EC 1.2.1.44). Catalysed by cinnamoyl-CoA reductase: 109340430, 109356075, 109358362.
* (+)-Neomenthol <=> (-)-Menthone. (+)-Neomenthol + NADP+ <=> (-)-Menthone + NADPH + H+ (R02548, EC 1.1.1.208). Catalysed by (+)-neomenthol dehydrogenase: 109340832, 109340833, 109340902, 109347952, 109356957, 109356958, 109361379, 109361380.
* Prunasin <=> Mandelonitrile. Prunasin + H2O <=> Mandelonitrile + D-Glucose (R02558, EC 3.2.1.21). Catalysed by beta-glucosidase: 109325810, 109325961, 109333250, 109340022, 109349529, 109351302, 109351547, 109352044, 109355429, 109355432, 109356901, 109357626; beta-glucosidase: 109330295, 109334662, 109335846, 109335847, 109337560, 109338466, 109354794; beta-glucosidase: 109334162, 109334164, 109352899, 109358694.
* Long-chain acyl-CoA <=> Long-chain fatty acid. Long-chain acyl-CoA + H2O <=> Long-chain fatty acid + CoA (R09450, EC 3.1.2.2). Catalysed by acyl-coenzyme A thioesterase 1/2/4: 109341269, 109361199.
* Long-chain acyl-CoA <=> Wax ester (R09474, EC 2.3.1.20). Catalysed by diacylglycerol/phytol O-acyltransferase: 109329847, 109343528, 109343529, 109343530, 109345779.
* Long-chain acyl-CoA <=> Long-chain alcohol. Long-chain acyl-CoA + 2 NADPH + 2 H+ <=> Long-chain alcohol + 2 NADP+ + CoA (R10104, EC 1.2.1.84). Catalysed by alcohol-forming fatty acyl-CoA reductase: 109325734, 109325736, 109338719, 109348257, 109351150, 109355276, 109355277, 109356124.
* Long-chain alcohol <=> Wax ester. Long-chain acyl-CoA + Long-chain alcohol <=> CoA + Wax ester (R13459, EC 2.3.1.75). Catalysed by long-chain-alcohol O-fatty-acyltransferase: 109333761.
* Tropine <=> Tropinone. Tropine + NADP+ <=> Tropinone + NADPH + H+ (R02832, EC 1.1.1.206). Catalysed by tropinone reductase I: 109328893, 109345109, 109352600, 109352825.
* Prunasin <=> Amygdalin. Prunasin + D-Glucose <=> Amygdalin + H2O (R02985, EC 3.2.1.21). Catalysed by beta-glucosidase: 109325810, 109325961, 109333250, 109340022, 109349529, 109351302, 109351547, 109352044, 109355429, 109355432, 109356901, 109357626; beta-glucosidase: 109330295, 109334662, 109335846, 109335847, 109337560, 109338466, 109354794; beta-glucosidase: 109334162, 109334164, 109352899, 109358694.
* (S)-3-Hydroxybutanoyl-CoA <=> Crotonoyl-CoA. (S)-3-Hydroxybutanoyl-CoA <=> Crotonoyl-CoA + H2O (R03026, EC 4.2.1.17). Catalysed by enoyl-CoA hydratase: 109362205; enoyl-CoA hydratase/3-hydroxyacyl-CoA dehydrogenase: 109330029, 109340259, 109343445, 109358341.
* (S)-2-Methylbutanoyl-CoA <=> 2-Methylbut-2-enoyl-CoA. (S)-2-Methylbutanoyl-CoA + Acceptor <=> 2-Methylbut-2-enoyl-CoA + Reduced acceptor (R03172, EC 1.3.8.7). Catalysed by acyl-CoA dehydrogenase: 109334768, 109345206.
* Links (S)-2-Methylbutanoyl-CoA and CoA. (S)-2-Methylbutanoyl-CoA + Enzyme N6-(dihydrolipoyl)lysine <=> CoA + [Dihydrolipoyllysine-residue (2-methylpropanoyl)transferase] S-(2-methylbutanoyl)dihydrolipoyllysine (R03174, EC 2.3.1.168). Catalysed by 2-oxoisovalerate dehydrogenase E2 component (dihydrolipoyl transacylase): 109353307.
* Lathosterol <=> 5alpha-Cholest-8-en-3beta-ol (R03353, EC 5.3.3.5). Catalysed by cholestenol Delta-isomerase: 109358908.
* (3Z)-Phytochromobilin <=> Biliverdin. (3Z)-Phytochromobilin + 2 Oxidized ferredoxin <=> Biliverdin + 2 Reduced ferredoxin (R03678, EC 1.3.7.4). Catalysed by phytochromobilin:ferredoxin oxidoreductase: 109342143.
* 5-Phosphoribosylamine <=> 5'-Phosphoribosylglycinamide. ATP + 5-Phosphoribosylamine + Glycine <=> ADP + Orthophosphate + 5'-Phosphoribosylglycinamide (R04144, EC 6.3.4.13). Catalysed by phosphoribosylamine---glycine ligase: 109354796.
* 5'-Phosphoribosylglycinamide <=> 5'-Phosphoribosyl-N-formylglycinamide. 10-Formyltetrahydrofolate + 5'-Phosphoribosylglycinamide <=> Tetrahydrofolate + 5'-Phosphoribosyl-N-formylglycinamide (R04325, EC 2.1.2.2). Catalysed by phosphoribosylglycinamide formyltransferase: 109357744.
* 5'-Phosphoribosyl-N-formylglycinamide <=> 2-(Formamido)-N1-(5'-phosphoribosyl)acetamidine. ATP + 5'-Phosphoribosyl-N-formylglycinamide + L-Glutamine + H2O <=> ADP + Orthophosphate + 2-(Formamido)-N1-(5'-phosphoribosyl)acetamidine + L-Glutamate (R04463, EC 6.3.5.3). Catalysed by phosphoribosylformylglycinamidine synthase: 109329728, 109345110.
* 2-(Formamido)-N1-(5'-phosphoribosyl)acetamidine <=> Aminoimidazole ribotide. ATP + 2-(Formamido)-N1-(5'-phosphoribosyl)acetamidine <=> ADP + Orthophosphate + Aminoimidazole ribotide (R04208, EC 6.3.3.1). Catalysed by phosphoribosylformylglycinamidine cyclo-ligase: 109326243, 109328596.
* 1-(5-Phospho-D-ribosyl)-5-amino-4-imidazolecarboxylate <=> Aminoimidazole ribotide. 1-(5-Phospho-D-ribosyl)-5-amino-4-imidazolecarboxylate <=> Aminoimidazole ribotide + CO2 (R04209, EC 4.1.1.21). Catalysed by phosphoribosylaminoimidazole carboxylase: 109345404, 109355206.
* 1-(5-Phospho-D-ribosyl)-5-amino-4-imidazolecarboxylate <=> 1-(5'-Phosphoribosyl)-5-amino-4-(N-succinocarboxamide)-imidazole. ATP + 1-(5-Phospho-D-ribosyl)-5-amino-4-imidazolecarboxylate + L-Aspartate <=> ADP + Orthophosphate + 1-(5'-Phosphoribosyl)-5-amino-4-(N-succinocarboxamide)-imidazole (R04591, EC 6.3.2.6). Catalysed by phosphoribosylaminoimidazole-succinocarboxamide synthase: 109359021.
* 1-(5'-Phosphoribosyl)-5-amino-4-(N-succinocarboxamide)-imidazole <=> 1-(5'-Phosphoribosyl)-5-amino-4-imidazolecarboxamide. 1-(5'-Phosphoribosyl)-5-amino-4-(N-succinocarboxamide)-imidazole <=> Fumarate + 1-(5'-Phosphoribosyl)-5-amino-4-imidazolecarboxamide (R04559, EC 4.3.2.2). Catalysed by adenylosuccinate lyase: 109360431.
* 1-(5'-Phosphoribosyl)-5-amino-4-imidazolecarboxamide <=> 1-(5'-Phosphoribosyl)-5-formamido-4-imidazolecarboxamide. 10-Formyltetrahydrofolate + 1-(5'-Phosphoribosyl)-5-amino-4-imidazolecarboxamide <=> Tetrahydrofolate + 1-(5'-Phosphoribosyl)-5-formamido-4-imidazolecarboxamide (R04560, EC 2.1.2.3). Catalysed by phosphoribosylaminoimidazolecarboxamide formyltransferase / IMP cyclohydrolase: 109362647.
* (2S,3S)-3-Hydroxy-2-methylbutanoyl-CoA <=> 2-Methylbut-2-enoyl-CoA. (2S,3S)-3-Hydroxy-2-methylbutanoyl-CoA <=> 2-Methylbut-2-enoyl-CoA + H2O (R04204, EC 4.2.1.17). Catalysed by enoyl-CoA hydratase: 109362205.
* (-)-Jasmonic acid <=> Methyl jasmonate. S-Adenosyl-L-methionine + (-)-Jasmonic acid <=> S-Adenosyl-L-homocysteine + Methyl jasmonate (R05759, EC 2.1.1.141). Catalysed by jasmonate O-methyltransferase: 109357657.
* Divinyl chlorophyllide a <=> Chlorophyllide. Divinyl chlorophyllide a + NADPH + H+ <=> Chlorophyllide + NADP+ (R06272, EC 1.3.1.75). Catalysed by divinyl chlorophyllide a 8-vinyl-reductase: 109329757, 109345279.
* Chlorophyllide <=> Protochlorophyllide. Chlorophyllide + NADP+ <=> Protochlorophyllide + NADPH + H+ (R03845, EC 1.3.1.33). Catalysed by protochlorophyllide reductase: 109334223, 109351910.
* Protochlorophyllide <=> Divinylprotochlorophyllide. Divinylprotochlorophyllide + NADPH + H+ <=> Protochlorophyllide + NADP+ (R06896, EC 1.3.1.75). Catalysed by divinyl chlorophyllide a 8-vinyl-reductase: 109329757, 109345279.
* Chlorophyllide <=> Chlorophyll a. Chlorophyll a + H2O <=> Chlorophyllide + Phytol (R05618, EC 3.1.1.14). Catalysed by chlorophyllase: 109339525, 109354986.
* Chlorophyll a <=> Pheophytin a. Chlorophyll a + 2 H+ <=> Pheophytin a + Magnesium cation (R08584, EC 4.99.1.10). Catalysed by magnesium dechelatase: 109331955, 109331956, 109332267, 109344325, 109348932, 109362567.
* Chlorophyllide <=> Chlorophyll a. Chlorophyllide + Phytyl diphosphate <=> Chlorophyll a + Diphosphate (R06284, EC 2.5.1.62). Catalysed by chlorophyll/bacteriochlorophyll a synthase: 109325993, 109361302.
* Chlorophyllide <=> 7(1)-Hydroxychlorophyllide a. Chlorophyllide + Oxygen + NADPH + H+ <=> 7(1)-Hydroxychlorophyllide a + H2O + NADP+ (R08203, EC 1.14.13.122). Catalysed by chlorophyllide a oxygenase: 109328631, 109355771, 109360317.
* 7(1)-Hydroxychlorophyllide a <=> Chlorophyllide b. 7(1)-Hydroxychlorophyllide a + Oxygen + NADPH + H+ <=> Chlorophyllide b + 2 H2O + NADP+ (R08204, EC 1.14.13.122). Catalysed by chlorophyllide a oxygenase: 109328631, 109355771, 109360317.
* Chlorophyllide b <=> Chlorophyll b. Chlorophyllide b + Phytyl diphosphate <=> Chlorophyll b + Diphosphate (R09067, EC 2.5.1.62). Catalysed by chlorophyll/bacteriochlorophyll a synthase: 109325993, 109361302.
* Chlorophyll b <=> 7(1)-Hydroxychlorophyll a. 7(1)-Hydroxychlorophyll a + NAD+ <=> Chlorophyll b + NADH + H+ (R09069, EC 1.1.1.294). Catalysed by chlorophyll(ide) b reductase: 109351362, 109352039.
* 7(1)-Hydroxychlorophyll a <=> Chlorophyll a. 7(1)-Hydroxychlorophyll a + 2 Reduced ferredoxin + 2 H+ <=> Chlorophyll a + 2 Oxidized ferredoxin + H2O (R09071, EC 1.17.7.2). Catalysed by 7-hydroxymethyl chlorophyll a reductase: 109325668.
* Chlorophyll b <=> 7(1)-Hydroxychlorophyll a. 7(1)-Hydroxychlorophyll a + NADP+ <=> Chlorophyll b + NADPH + H+ (R09070, EC 1.1.1.294). Catalysed by chlorophyll(ide) b reductase: 109351362, 109352039.
* Chlorophyllide b <=> Chlorophyll b. Chlorophyll b + H2O <=> Chlorophyllide b + Phytol (R09068, EC 3.1.1.14). Catalysed by chlorophyllase: 109339525, 109354986.
* 7(1)-Hydroxychlorophyllide a <=> Chlorophyllide b. 7(1)-Hydroxychlorophyllide a + NAD+ <=> Chlorophyllide b + NADH + H+ (R08914, EC 1.1.1.294). Catalysed by chlorophyll(ide) b reductase: 109351362, 109352039.
* 7(1)-Hydroxychlorophyllide a <=> Chlorophyllide b. 7(1)-Hydroxychlorophyllide a + NADP+ <=> Chlorophyllide b + NADPH + H+ (R08915, EC 1.1.1.294). Catalysed by chlorophyll(ide) b reductase: 109351362, 109352039.
* Chlorophyllide <=> Pheophorbide a. Chlorophyllide + 2 H+ <=> Pheophorbide a + Magnesium cation (R09033, EC 4.99.1.10). Catalysed by magnesium dechelatase: 109331955, 109331956, 109332267, 109344325, 109348932, 109362567.
* Pheophorbide a <=> Red chlorophyll catabolite. Pheophorbide a + 2 Reduced ferredoxin + 2 H+ + Oxygen <=> Red chlorophyll catabolite + 2 Oxidized ferredoxin (R08921, EC 1.14.15.17). Catalysed by pheophorbide a oxygenase: 109325727.
* Bacteriochlorophyllide a <=> Geranylgeranyl bacteriochlorophyllide a. Geranylgeranyl diphosphate + Bacteriochlorophyllide a <=> Geranylgeranyl bacteriochlorophyllide a + Diphosphate (R11514, EC 2.5.1.133). Catalysed by chlorophyll/bacteriochlorophyll a synthase: 109325993, 109361302.
* Divinyl chlorophyllide a <=> Divinylprotochlorophyllide. Divinyl chlorophyllide a + NADP+ <=> Divinylprotochlorophyllide + NADPH + H+ (R06286, EC 1.3.1.33). Catalysed by protochlorophyllide reductase: 109334223, 109351910.
* (-)-Epiafzelechin <=> Pelargonidin. (-)-Epiafzelechin + 2 NADP+ <=> Pelargonidin + 2 NADPH + H+ (R06541, EC 1.3.1.77). Catalysed by anthocyanidin reductase: 109330732.
* (-)-Epicatechin <=> Cyanidin. (-)-Epicatechin + 2 NADP+ <=> Cyanidin + 2 NADPH + H+ (R06542, EC 1.3.1.77). Catalysed by anthocyanidin reductase: 109330732.
* Cyanidin <=> Leucocyanidin. Cyanidin + Succinate + CO2 + 2 H2O <=> Leucocyanidin + 2-Oxoglutarate + Oxygen + H+ (R05036, EC 1.14.20.4). Catalysed by anthocyanidin synthase: 109332918.
* Leucocyanidin <=> Taxifolin. Leucocyanidin + NADP+ <=> Taxifolin + NADPH + H+ (R03636, EC 1.1.1.219). Catalysed by bifunctional dihydroflavonol 4-reductase/flavanone 4-reductase: 109343177.
* Leucocyanidin <=> Taxifolin. Leucocyanidin + 2-Oxoglutarate + Oxygen <=> Taxifolin + Succinate + CO2 + H2O (R05723, EC 1.14.20.4). Catalysed by anthocyanidin synthase: 109332918.
* Leucocyanidin <=> (+)-Catechin. Leucocyanidin + NADPH + H+ <=> (+)-Catechin + NADP+ + H2O (R06532, EC 1.17.1.3). Catalysed by leucoanthocyanidin reductase: 109356072.
* (-)-Epigallocatechin <=> Delphinidin. (-)-Epigallocatechin + 2 NADP+ <=> Delphinidin + 2 NADPH + H+ (R06543, EC 1.3.1.77). Catalysed by anthocyanidin reductase: 109330732.
* Delphinidin <=> Leucodelphinidin. Delphinidin + Succinate + CO2 + 2 H2O <=> Leucodelphinidin + 2-Oxoglutarate + Oxygen + H+ (R05037, EC 1.14.20.4). Catalysed by anthocyanidin synthase: 109332918.
* Leucodelphinidin <=> Dihydromyricetin. Leucodelphinidin + NADP+ <=> Dihydromyricetin + NADPH + H+ (R05038, EC 1.1.1.219). Catalysed by bifunctional dihydroflavonol 4-reductase/flavanone 4-reductase: 109343177.
* Leucodelphinidin <=> (+)-Gallocatechin. Leucodelphinidin + NADPH + H+ <=> (+)-Gallocatechin + NADP+ + H2O (R06533, EC 1.17.1.3). Catalysed by leucoanthocyanidin reductase: 109356072.
* Lathosterol <=> 7-Dehydrocholesterol. Lathosterol + 2 Ferrocytochrome b5 + Oxygen + 2 H+ <=> 7-Dehydrocholesterol + 2 Ferricytochrome b5 + 2 H2O (R07215, EC 1.14.19.20). Catalysed by Delta7-sterol 5-desaturase: 109347424, 109347425.
* 1,7-Dimethylxanthine <=> 1,7-Dimethyluric acid. 1,7-Dimethylxanthine + Oxygen + H2O <=> 1,7-Dimethyluric acid + Hydrogen peroxide (R07977, EC 1.17.3.2). Catalysed by xanthine dehydrogenase/oxidase: 109351322.
* Primary fluorescent chlorophyll catabolite <=> Red chlorophyll catabolite. Primary fluorescent chlorophyll catabolite + 2 Oxidized ferredoxin <=> Red chlorophyll catabolite + 2 Reduced ferredoxin + 2 H+ (R09032, EC 1.3.7.12). Catalysed by red chlorophyll catabolite reductase: 109356885.
* Long-chain aldehyde <=> Alkane. Long-chain aldehyde <=> Alkane + CO (R09466, EC 4.1.99.5). Catalysed by aldehyde decarbonylase: 109352187, 109361171, 109363612.
* (2E,6E)-Farnesol <=> trans,trans-Farnesyl phosphate. (2E,6E)-Farnesol + CTP <=> trans,trans-Farnesyl phosphate + CDP (R09849, EC 2.7.1.216). Catalysed by farnesol kinase: 109352111.
* (+)-Secoisolariciresinol <=> (-)-Lariciresinol. (+)-Secoisolariciresinol + NADP+ <=> (-)-Lariciresinol + NADPH + H+ (R10228, EC 1.23.1.4). Catalysed by pinoresinol/lariciresinol reductase: 109332970, 109349050.
* (-)-Lariciresinol <=> (-)-Pinoresinol. (-)-Lariciresinol + NADP+ <=> (-)-Pinoresinol + NADPH + H+ (R10227, EC 1.23.1.3). Catalysed by pinoresinol/lariciresinol reductase: 109332970, 109349050.
* (2E,6E)-Farnesol <=> 2-trans,6-trans-Farnesal. (2E,6E)-Farnesol + NAD+ <=> 2-trans,6-trans-Farnesal + NADH + H+ (R10412, EC 1.1.1.354). Catalysed by NAD+-dependent farnesol dehydrogenase: 109340006, 109343904.
* Very-long-chain (3R)-3-hydroxyacyl-CoA <=> Very-long-chain 3-oxoacyl-CoA. Very-long-chain (3R)-3-hydroxyacyl-CoA + NADP+ <=> Very-long-chain 3-oxoacyl-CoA + NADPH + H+ (R10826, EC 1.1.1.330). Catalysed by 17beta-estradiol 17-dehydrogenase / very-long-chain 3-oxoacyl-CoA reductase: 109326503, 109326504, 109328037, 109362474.
* Very-long-chain (3R)-3-hydroxyacyl-CoA <=> Very-long-chain trans-2,3-dehydroacyl-CoA. Very-long-chain (3R)-3-hydroxyacyl-CoA <=> Very-long-chain trans-2,3-dehydroacyl-CoA + H2O (R10827, EC 4.2.1.134). Catalysed by very-long-chain (3R)-3-hydroxyacyl-CoA dehydratase: 109349147, 109355362, 109363351.
* Very-long-chain trans-2,3-dehydroacyl-CoA <=> Very-long-chain acyl-CoA. Very-long-chain acyl-CoA + NADP+ <=> Very-long-chain trans-2,3-dehydroacyl-CoA + NADPH + H+ (R10828, EC 1.3.1.93). Catalysed by very-long-chain enoyl-CoA reductase: 109356796, 109361041.
* Bacteriochlorophyll a <=> Geranylgeranyl bacteriochlorophyllide a. Bacteriochlorophyll a + 3 NADP+ <=> Geranylgeranyl bacteriochlorophyllide a + 3 NADPH + 3 H+ (R11226, EC 1.3.1.111). Catalysed by geranylgeranyl diphosphate/geranylgeranyl-bacteriochlorophyllide a reductase: 109344115, 109353463, 109360295, 109362259.
* Dihydro-4-coumaroyl-CoA <=> Phloretin. Dihydro-4-coumaroyl-CoA + 3 Malonyl-CoA <=> Phloretin + 4 CoA + 3 CO2 (R12117, EC 2.3.1.74). Catalysed by chalcone synthase: 109331133, 109331134, 109332844, 109335721, 109337741, 109339338, 109348568, 109355565, 109355884, 109362511.
* Phloretin <=> Phlorizin. UDP-glucose + Phloretin <=> UDP + Phlorizin (R12088, EC 2.4.1.357). Catalysed by phlorizin synthase: 109346029.
* 9-Hydroxy-12-oxo-10(E),15(Z)-octadecadienoic acid <=> 9-Hydroxy-12-oxo-15(Z)-octadecenoic acid. 9-Hydroxy-12-oxo-10(E),15(Z)-octadecadienoic acid + NADPH + H+ <=> 9-Hydroxy-12-oxo-15(Z)-octadecenoic acid + NADP+ (R12141, EC 1.3.1.-). Catalysed by chloroplastic oxoene reductase: 109353115, 109353116, 109355615, 109360660.
* UDP-glucose <=> D-Glucose 1-phosphate. UDP-glucose + H2O <=> UMP + D-Glucose 1-phosphate (R00287, EC 3.6.1.9). Catalysed by ectonucleotide pyrophosphatase/phosphodiesterase family member 1/3: 109349867, 109358599.
* UDP-glucose <=> D-Glucose 1-phosphate. UTP + D-Glucose 1-phosphate <=> Diphosphate + UDP-glucose (R00289, EC 2.7.7.64, 2.7.7.9). Catalysed by UTP--glucose-1-phosphate uridylyltransferase: 109330150, 109341352, 109344084, 109345157; UDP-sugar pyrophosphorylase: 109344323.
* UDP-glucose <=> Amylose. UDP-glucose + Amylose <=> UDP + Amylose (R00292, EC 2.4.1.242). Catalysed by granule-bound starch synthase: 109331786, 109335188, 109338471, 109355844.
* D-Fructose <=> D-Fructose 6-phosphate. ATP + D-Fructose <=> ADP + D-Fructose 6-phosphate (R00760, EC 2.7.1.1, 2.7.1.4). Catalysed by hexokinase: 109331972, 109333309, 109336924, 109338720, 109340436, 109348585, 109349269, 109349831, 109351336, 109358389, 109358872; fructokinase: 109325261, 109335346, 109342931, 109346181, 109346820, 109351549, 109355034, 109359414, 109360890.
* UDP-glucose <=> Sucrose 6'-phosphate. UDP-glucose + D-Fructose 6-phosphate <=> UDP + Sucrose 6'-phosphate (R00766, EC 2.4.1.14). Catalysed by sucrose-phosphate synthase: 109341631, 109345880, 109354648.
* Sucrose 6'-phosphate <=> Sucrose. Sucrose 6'-phosphate + H2O <=> Sucrose + Orthophosphate (R00805, EC 3.1.3.24). Catalysed by sucrose-6-phosphatase: 109325807, 109325808, 109336456.
* Sucrose <=> D-Fructose. Sucrose + H2O <=> D-Fructose + D-Glucose (R00801, EC 3.2.1.20, 3.2.1.26). Catalysed by alpha-glucosidase: 109329462; beta-fructofuranosidase: 109325976, 109333487, 109333737, 109336476, 109339841, 109341057, 109348914, 109350031, 109357636.
* Sucrose <=> UDP-glucose. UDP-glucose + D-Fructose <=> UDP + Sucrose (R00806, EC 2.4.1.13). Catalysed by sucrose synthase: 109326830, 109327632, 109327633, 109330009, 109335230, 109347960, 109356508, 109357071, 109358788, 109362433.
* UDP-glucose <=> alpha,alpha'-Trehalose 6-phosphate. UDP-glucose + alpha-D-Glucose 6-phosphate <=> UDP + alpha,alpha'-Trehalose 6-phosphate (R02737, EC 2.4.1.15). Catalysed by trehalose 6-phosphate synthase/phosphatase: 109325952, 109331309, 109331906, 109332943, 109334444, 109334583, 109337769, 109341730, 109346840, 109349724, 109351872, 109354398, 109355152, 109356573, 109359452, 109360717, 109362584.
* alpha,alpha'-Trehalose 6-phosphate <=> alpha,alpha-Trehalose. alpha,alpha'-Trehalose 6-phosphate + H2O <=> alpha,alpha-Trehalose + Orthophosphate (R02778, EC 3.1.3.12). Catalysed by trehalose 6-phosphate phosphatase: 109325751, 109326251, 109326275, 109327383, 109327447, 109327595, 109335394, 109343656, 109348916, 109356028, 109359372, 109361017, 109361289, 109361640; trehalose 6-phosphate synthase/phosphatase: 109325952, 109331309, 109331906, 109332943, 109334444, 109334583, 109337769, 109341730, 109346840, 109349724, 109351872, 109354398, 109355152, 109356573, 109359452, 109360717, 109362584.
* Links UDP-glucose and UDP-6-sulfoquinovose. UDP-glucose + Sulfite <=> UDP-6-sulfoquinovose + H2O (R05775, EC 3.13.1.1). Catalysed by UDP-sulfoquinovose synthase: 109334393.
* (S)-3-Methyl-2-oxopentanoic acid + Enzyme N6-(lipoyl)lysine <=> [Dihydrolipoyllysine-residue (2-methylpropanoyl)transferase] S-(2-methylbutanoyl)dihydrolipoyllysine + CO2 (R04225, EC 1.2.4.4). Catalysed by 2-oxoisovalerate dehydrogenase E1 component subunit alpha: 109327092, 109328572; 2-oxoisovalerate dehydrogenase E1 component subunit beta: 109351461.
* Prephytoene diphosphate <=> all-trans-Phytoene + Diphosphate (R07270, EC 2.5.1.32). Catalysed by 15-cis-phytoene synthase: 109339574, 109341831, 109360474.
* Episterol + 2 Ferrocytochrome b5 + Oxygen + 2 H+ <=> 5,7,24(28)-Ergostatrienol + 2 Ferricytochrome b5 + 2 H2O (R07505). Catalysed by Delta7-sterol 5-desaturase: 109347424, 109347425.
* Enzyme N6-(dihydrolipoyl)lysine + NAD+ <=> Enzyme N6-(lipoyl)lysine + NADH + H+ (R07618, EC 1.8.1.4). Catalysed by dihydrolipoyl dehydrogenase: 109329783, 109356808, 109362509, 109362779.

## Other genes on the map
* 109343458: pyruvate, phosphate dikinase 2 [K01006; EC 2.7.9.1]
* 109325581: pyruvate decarboxylase 2 [K01568; EC 4.1.1.1]
* 109330058: pyruvate decarboxylase 1 [K01568; EC 4.1.1.1]
* 109337231: pyruvate decarboxylase 2-like [K01568; EC 4.1.1.1]
* 109361217: pyruvate decarboxylase 2-like [K01568; EC 4.1.1.1]
* 109350808: N-carbamoylputrescine amidase [K12251; EC 3.5.1.53]
* 109345324: cytochrome P450 734A1-like [K15639; EC 1.14.-.-]
* 109354265: cytochrome P450 734A1-like [K15639; EC 1.14.-.-]
* 109343817: cytochrome P450 711A1 [K20771; EC 1.14.-.-]
* 109326195: gamma-glutamyl peptidase 5-like [K22314; EC 3.4.19.16]
* 109329052: gamma-glutamyl peptidase 5-like [K22314; EC 3.4.19.16]
* 109332015: gamma-glutamyl peptidase 5-like [K22314; EC 3.4.19.16]
* 109334535: gamma-glutamyl peptidase 5-like [K22314; EC 3.4.19.16]
* 109349298: gamma-glutamyl peptidase 5-like [K22314; EC 3.4.19.16]

## Modules complete in this genome
* Lysine biosynthesis, DAP aminotransferase pathway, aspartate => lysine (M00527)
* Tocopherol/tocotorienol biosynthesis, homogentisate + phytyl/geranylgeranyl-PP => tocopherol/tocotorienol (M00112)
* Jasmonic acid biosynthesis (M00113)
* Valine/isoleucine biosynthesis, pyruvate => valine / 2-oxobutanoate => isoleucine (M00019)
* Cysteine biosynthesis, serine => cysteine (M00021)
* Shikimate pathway, phosphoenolpyruvate + erythrose-4P => chorismate (M00022)
* Tryptophan biosynthesis, chorismate => tryptophan (M00023)
* Riboflavin biosynthesis, plants and bacteria, GTP => riboflavin/FMN/FAD (M00125)
* Ethylene biosynthesis, methionine => ethylene (M00368)
* C10-C20 isoprenoid biosynthesis, bacteria (M00364)
* C10-C20 isoprenoid biosynthesis, plants (M00366)
* Histidine biosynthesis, PRPP => histidine (M00026)
* Tyrosine biosynthesis, chorismate => arogenate => tyrosine (M00040)
* Flavanone biosynthesis, phenylalanine => naringenin (M00137)
* Flavonoid biosynthesis, naringenin => pelargonidin (M00138)
* Monolignol biosynthesis, phenylalanine/tyrosine => monolignol (M00039)
* Castasterone biosynthesis, plants, campesterol => castasterone (M00371)
* Glyoxylate cycle (M00012)
* Abscisic acid biosynthesis, plants, 9'-cis-neoxanthin/9-cis-violaxanthin => abscisic acid (M00372)
* Ascorbate biosynthesis, plants, fructose-6P => ascorbate (M00114)
* Threonine biosynthesis, aspartate => homoserine => threonine (M00018)
* Heme biosynthesis, plants and bacteria, glutamate => heme (M00121)
* C5 isoprenoid biosynthesis, mevalonate pathway (M00095)
* C5 isoprenoid biosynthesis, non-mevalonate pathway (M00096)
* Lycopene biosynthesis, geranylgeranyl-PP => lycopene (M00097)
* Leucine biosynthesis, 2-oxoisovalerate => 2-oxoisocaproate (M00432)
* Phenylalanine biosynthesis, chorismate => arogenate => phenylalanine (M00910)
* Gibberellin A12 biosynthesis, plants, GAPP => GA12 (M00927)
* Flavanone biosynthesis, p-coumaroyl-CoA => liquiritigenin (M00940)
* Phytosterol biosynthesis, squalene 2,3-epoxide => campesterol/sitosterol (M00917)
* Phylloquinone biosynthesis, chorismate (+ phytyl-PP) => phylloquinol (M00932)
* Plastoquinone biosynthesis, homogentisate + solanesyl-PP => plastoquinol (M00933)
* Isoflavone biosynthesis, liquiritigenin/naringenin => daidzein/genistein (M00941)
* Gibberellin A4/A1 biosynthesis, plants, GA12/GA53 => GA4/GA1 (M00928)
* Lutein biosynthesis, plants, lycopene => lutein (M01040)
* Xanthophyll cycle (M01046)
* Zeaxanthin biosynthesis, lycopene => beta-carotene => zeaxanthin (M01045)

## Related pathways
* Glycolysis / Gluconeogenesis; Citrate cycle (TCA cycle); Pentose phosphate pathway; Ascorbate and aldarate metabolism; Cutin, suberine and wax biosynthesis; Steroid biosynthesis; Ubiquinone and other terpenoid-quinone biosynthesis; Arginine biosynthesis; Purine metabolism; Caffeine metabolism; Alanine, aspartate and glutamate metabolism; Glycine, serine and threonine metabolism; Monobactam biosynthesis; Cysteine and methionine metabolism; Valine, leucine and isoleucine degradation; Valine, leucine and isoleucine biosynthesis; Lysine biosynthesis; Histidine metabolism; Tryptophan metabolism; Phenylalanine, tyrosine and tryptophan biosynthesis; Phosphonate and phosphinate metabolism; Cyanoamino acid metabolism; Starch and sucrose metabolism; Glycerophospholipid metabolism; alpha-Linolenic acid metabolism; Glyoxylate and dicarboxylate metabolism; Butanoate metabolism; Riboflavin metabolism; Pantothenate and CoA biosynthesis; Porphyrin metabolism; Terpenoid backbone biosynthesis; Monoterpenoid biosynthesis; Diterpenoid biosynthesis; Brassinosteroid biosynthesis; Carotenoid biosynthesis; Zeatin biosynthesis; Sesquiterpenoid and triterpenoid biosynthesis; Phenylpropanoid biosynthesis; Flavonoid biosynthesis; Isoflavonoid biosynthesis; Flavone and flavonol biosynthesis; Stilbenoid, diarylheptanoid and gingerol biosynthesis; Isoquinoline alkaloid biosynthesis; Tropane, piperidine and pyridine alkaloid biosynthesis; Betalain biosynthesis; Glucosinolate biosynthesis; Biosynthesis of various plant secondary metabolites
